Glycerolipid metabolism in an organism or community that the file does not name
Subsystem of model_acidophilus_test (BioSystemsUM/biomeneco), a genome-scale metabolic model of an organism or community that the file does not name. It holds 48 reactions.

1. Propane-1,3-diol + NAD+ <=> 3-Hydroxypropanal + NADH + H+, EC 1.1.1.202
   Propane-1,3-diol + NAD+ <=> H+ + NADH + 3-Hydroxypropanal  (inside)

2. Glycerol <=> 3-Hydroxypropanal + H2O, EC 4.2.1.30
   Glycerol <=> H2O + 3-Hydroxypropanal  (inside)

3. UTP + D-Glucose 1-phosphate <=> Diphosphate + UDP-glucose, EC 2.7.7.64, 2.7.7.9
   D-Glucose 1-phosphate + UTP <=> Diphosphate + UDP-glucose  (inside)

4. UDP-glucose + 1,2-Diacyl-sn-glycerol <=> UDP + 3-D-Glucosyl-1,2-diacylglycerol, EC 2.4.1.336, 2.4.1.315
   1,2-Diacyl-sn-glycerol + UDP-glucose <=> 3-D-Glucosyl-1,2-diacylglycerol + UDP  (inside)

5. 3-D-Glucosyl-1,2-diacylglycerol <=> 1,2-Diacyl-3-beta-D-galactosyl-sn-glycerol, EC 5.1.3.34
   3-D-Glucosyl-1,2-diacylglycerol <=> 1,2-Diacyl-3-beta-D-galactosyl-sn-glycerol  (inside)

6. 2 1,2-Diacyl-3-beta-D-galactosyl-sn-glycerol <=> 2-Acyl-3-O-(beta-D-galactosyl)-sn-glycerol + Acyl1-monogalactosyl-diacylglycerol, EC 2.3.1.134
   2 1,2-Diacyl-3-beta-D-galactosyl-sn-glycerol <=> 2-Acyl-3-O-(beta-D-galactosyl)-sn-glycerol + Acyl1-monogalactosyl-diacylglycerol  (inside)

7. Acyl-[acyl-carrier protein] + 2-Acyl-3-O-(beta-D-galactosyl)-sn-glycerol <=> Acyl-carrier protein + 1,2-Diacyl-3-beta-D-galactosyl-sn-glycerol, EC 2.3.1.141
   Acyl-[acyl-carrier protein] + 2-Acyl-3-O-(beta-D-galactosyl)-sn-glycerol <=> Acyl-carrier protein + 1,2-Diacyl-3-beta-D-galactosyl-sn-glycerol  (inside)

8. Acyl-[acyl-carrier protein] + Orthophosphate <=> Acyl phosphate + Acyl-carrier protein, EC 2.3.1.274
   Acyl-[acyl-carrier protein] + Orthophosphate <=> Acyl-carrier protein + Acyl phosphate  (inside)

9. Acyl phosphate + sn-Glycerol 3-phosphate <=> 1-Acyl-sn-glycerol 3-phosphate + Orthophosphate, EC 2.3.1.275
   sn-Glycerol 3-phosphate + Acyl phosphate <=> 1-Acyl-sn-glycerol 3-phosphate + Orthophosphate  (inside)

10. ATP + 1-Acylglycerol <=> ADP + 1-Acyl-sn-glycerol 3-phosphate, EC 2.7.1.94
   ATP + 1-Acylglycerol <=> 1-Acyl-sn-glycerol 3-phosphate + ADP  (inside)

11. sn-Glycerol 3-phosphate + Acyl-CoA <=> 1-Acyl-sn-glycerol 3-phosphate + CoA, EC 2.3.1.15
   sn-Glycerol 3-phosphate + Acyl-CoA <=> 1-Acyl-sn-glycerol 3-phosphate + CoA  (inside)

12. 1-Acyl-sn-glycerol 3-phosphate + H2O <=> 1-Acylglycerol + Orthophosphate, EC 3.1.3.106, 3.1.3.2
   H2O + 1-Acyl-sn-glycerol 3-phosphate <=> Orthophosphate + 1-Acylglycerol  (inside)

13. Acyl-CoA + 1-Acylglycerol <=> CoA + 1,2-Diacyl-sn-glycerol, EC 2.3.1.22
   Acyl-CoA + 1-Acylglycerol <=> 1,2-Diacyl-sn-glycerol + CoA  (inside)

14. Phospholipid + 1,2-Diacyl-sn-glycerol <=> Lysophospholipid + Triacylglycerol, EC 2.3.1.158
   Phospholipid + 1,2-Diacyl-sn-glycerol <=> Lysophospholipid + Triacylglycerol  (inside)

15. Triacylglycerol + H2O <=> 1,2-Diacyl-sn-glycerol + Fatty acid, EC 3.1.1.3
   H2O + Triacylglycerol <=> Fatty acid + 1,2-Diacyl-sn-glycerol  (inside)

16. 3-beta-D-Galactosyl-sn-glycerol + 2 Fatty acid <=> 1,2-Diacyl-3-beta-D-galactosyl-sn-glycerol + 2 H2O, EC 3.1.1.26
   3-beta-D-Galactosyl-sn-glycerol + 2 Fatty acid <=> 2 H2O + 1,2-Diacyl-3-beta-D-galactosyl-sn-glycerol  (inside)

17. CMP-N-acetylneuraminate + 1,2-Diacyl-3-beta-D-galactosyl-sn-glycerol <=> CMP + 1,2-Diacyl-3-[3-(alpha-D-N-acetylneuraminyl)-beta-D-galactosyl]-sn-glycerol, EC 2.4.3.5
   CMP-N-acetylneuraminate + 1,2-Diacyl-3-beta-D-galactosyl-sn-glycerol <=> CMP + 1,2-Diacyl-3-[3-(alpha-D-N-acetylneuraminyl)-beta-D-galactosyl]-sn-glycerol  (inside)

18. UDP-alpha-D-galactose + 1,2-Diacyl-sn-glycerol <=> UDP + 1,2-Diacyl-3-beta-D-galactosyl-sn-glycerol, EC 2.4.1.46
   1,2-Diacyl-sn-glycerol + UDP-alpha-D-galactose <=> 1,2-Diacyl-3-beta-D-galactosyl-sn-glycerol + UDP  (inside)

19. Digalactosyl-diacylglycerol + H2O <=> 1,2-Diacyl-3-beta-D-galactosyl-sn-glycerol + D-Galactose, EC 3.2.1.22
   H2O + Digalactosyl-diacylglycerol <=> 1,2-Diacyl-3-beta-D-galactosyl-sn-glycerol + D-Galactose  (inside)

20. 1,2-Diacyl-3-beta-D-galactosyl-sn-glycerol + UDP-alpha-D-galactose <=> Digalactosyl-diacylglycerol + UDP, EC 2.4.1.241
   1,2-Diacyl-3-beta-D-galactosyl-sn-glycerol + UDP-alpha-D-galactose <=> UDP + Digalactosyl-diacylglycerol  (inside)

21. 2 1,2-Diacyl-3-beta-D-galactosyl-sn-glycerol <=> 1,2-Diacyl-3-O-[beta-D-galactosyl-(1->6)-beta-D-galactosyl]-sn-glycerol + 1,2-Diacyl-sn-glycerol, EC 2.4.1.184
   2 1,2-Diacyl-3-beta-D-galactosyl-sn-glycerol <=> 1,2-Diacyl-3-O-[beta-D-galactosyl-(1->6)-beta-D-galactosyl]-sn-glycerol + 1,2-Diacyl-sn-glycerol  (inside)

22. Phosphatidylglycerol + alpha-Kojibiosyldiacylglycerol <=> 1,2-Diacyl-sn-glycerol + Glycerophosphoglycoglycerolipid, EC 2.7.8.20
   Phosphatidylglycerol + alpha-Kojibiosyldiacylglycerol <=> 1,2-Diacyl-sn-glycerol + Glycerophosphoglycoglycerolipid  (inside)

23. ATP + 1,2-Diacyl-sn-glycerol <=> ADP + Phosphatidate, EC 2.7.1.107
   ATP + 1,2-Diacyl-sn-glycerol <=> ADP + Phosphatidate  (inside)

24. Phosphatidate + H2O <=> 1,2-Diacyl-sn-glycerol + Orthophosphate, EC 3.1.3.81, 3.1.3.4
   H2O + Phosphatidate <=> 1,2-Diacyl-sn-glycerol + Orthophosphate  (inside)

25. UDP-glucose + 1,2-Diacyl-sn-glycerol <=> UDP + 1,2-Diacyl-3-alpha-D-glucosyl-sn-glycerol, EC 2.4.1.337
   1,2-Diacyl-sn-glycerol + UDP-glucose <=> 1,2-Diacyl-3-alpha-D-glucosyl-sn-glycerol + UDP  (inside)

26. UDP-glucose + 1,2-Diacyl-3-alpha-D-glucosyl-sn-glycerol <=> UDP + alpha-Kojibiosyldiacylglycerol, EC 2.4.1.208
   1,2-Diacyl-3-alpha-D-glucosyl-sn-glycerol + UDP-glucose <=> alpha-Kojibiosyldiacylglycerol + UDP  (inside)

27. Phosphatidylglycerol + Diglucosyldiacylglycerol <=> 1,2-Diacyl-sn-glycerol + Glycerophosphoglycoglycerolipid, EC 2.7.8.20
   Phosphatidylglycerol + Diglucosyldiacylglycerol <=> 1,2-Diacyl-sn-glycerol + Glycerophosphoglycoglycerolipid  (inside)

28. Triacylglycerol + CoA <=> 1,2-Diacyl-sn-glycerol + Acyl-CoA, EC 2.3.1.20
   Triacylglycerol + CoA <=> 1,2-Diacyl-sn-glycerol + Acyl-CoA  (inside)

29. Phosphatidate + CoA <=> 1-Acyl-sn-glycerol 3-phosphate + Acyl-CoA, EC 2.3.1.51
   Phosphatidate + CoA <=> 1-Acyl-sn-glycerol 3-phosphate + Acyl-CoA  (inside)

30. 1,2-Diacyl-sn-glycerol + H2O <=> 1-Acylglycerol + Fatty acid, EC 3.1.1.3
   H2O + 1,2-Diacyl-sn-glycerol <=> Fatty acid + 1-Acylglycerol  (inside)

31. Glycerol + Fatty acid <=> Triacylglycerol, EC 3.1.1.34
   Fatty acid + Glycerol <=> Triacylglycerol  (inside)

32. 1-Acylglycerol + H2O <=> Glycerol + Fatty acid, EC 3.1.1.23
   H2O + 1-Acylglycerol <=> Fatty acid + Glycerol  (inside)

33. Glycerol + NADP+ <=> D-Glyceraldehyde + NADPH + H+, EC 1.1.1.2, 1.1.1.72, 1.1.1.21, 1.1.1.372
   NADP+ + Glycerol <=> D-Glyceraldehyde + H+ + NADPH  (inside)

34. D-Glyceraldehyde + NAD+ + H2O <=> D-Glycerate + NADH + H+, EC 1.2.1.3
   H2O + D-Glyceraldehyde + NAD+ <=> H+ + D-Glycerate + NADH  (inside)

35. D-Glycerate + ATP <=> 2-Phospho-D-glycerate + ADP, EC 2.7.1.165
   D-Glycerate + ATP <=> 2-Phospho-D-glycerate + ADP  (inside)

36. ATP + D-Glycerate <=> ADP + 3-Phospho-D-glycerate, EC 2.7.1.31
   D-Glycerate + ATP <=> ADP + 3-Phospho-D-glycerate  (inside)

37. Glycerol + NAD+ <=> D-Glyceraldehyde + NADH + H+, EC 1.1.1.72, 1.1.1.21
   NAD+ + Glycerol <=> D-Glyceraldehyde + H+ + NADH  (inside)

38. ATP + Glycerol <=> ADP + sn-Glycerol 3-phosphate, EC 2.7.1.30
   ATP + Glycerol <=> sn-Glycerol 3-phosphate + ADP  (inside)

39. sn-Glycerol 3-phosphate + H2O <=> Glycerol + Orthophosphate, EC 3.1.3.21
   H2O + sn-Glycerol 3-phosphate <=> Orthophosphate + Glycerol  (inside)

40. Glycerol + NAD+ <=> Glycerone + NADH + H+, EC 1.1.1.6
   NAD+ + Glycerol <=> H+ + NADH + Glycerone  (inside)

41. ATP + Glycerone <=> ADP + Glycerone phosphate, EC 2.7.1.29
   ATP + Glycerone <=> ADP + Glycerone phosphate  (inside)

42. Phosphoenolpyruvate + Glycerone <=> Pyruvate + Glycerone phosphate, EC 2.7.1.121
   Phosphoenolpyruvate + Glycerone <=> Glycerone phosphate + Pyruvate  (inside)

43. Glycerol + NADP+ <=> Glycerone + NADPH + H+, EC 1.1.1.156
   NADP+ + Glycerol <=> H+ + NADPH + Glycerone  (inside)

44. UDP-6-sulfoquinovose + 1,2-Diacyl-sn-glycerol <=> Sulfoquinovosyldiacylglycerol + UDP
   1,2-Diacyl-sn-glycerol + UDP-6-sulfoquinovose <=> Sulfoquinovosyldiacylglycerol + UDP  (inside)

45. Glycerophosphoglycoglycerolipid <=> Lipoteichoic acid
   Glycerophosphoglycoglycerolipid <=> Lipoteichoic acid  (inside)

46. Glycerophosphoglycoglycerolipid <=> Lipoteichoic acid
   Glycerophosphoglycoglycerolipid <=> Lipoteichoic acid  (inside)

47. 3-D-Glucosyl-1,2-diacylglycerol + UDP-glucose <=> Diglucosyldiacylglycerol + UDP, EC 2.4.1.315
   3-D-Glucosyl-1,2-diacylglycerol + UDP-glucose <=> Diglucosyldiacylglycerol + UDP  (inside)

48. UDP-glucose + Sulfite <=> UDP-6-sulfoquinovose + H2O, EC 3.13.1.1
   Sulfite + UDP-glucose <=> H2O + UDP-6-sulfoquinovose  (inside)